AGORA2 Streptococcus mutans 4VF1: Pyrimidine catabolism
Organism: Streptococcus mutans 4VF1
15 reactions and 16 genes.

1. dCMP deaminase irreversible (DCMPDAi)
   dCMP + H2O + H+ → dUMP + Ammonium  (cytosol)
   Genes: SMU36_RS02485

2. 5-Nucleotidase (dUMP) (NTD1), EC 3.1.3.5, 3.1.3.89
   dUMP + H2O → Deoxyuridine + phosphate  (cytosol)
   Genes: SMU36_RS00280

3. dCTP aminohydrolase (dUMP-forming) (DCTPAH)
   dCTP + 2 H2O → dUMP + Ammonium + Diphosphate  (cytosol)
   Genes: SMU36_RS02200 or WP_002264513.1

4. NAD dependent dihydoorotic acid dehydrogenase (DHORDnad)
   (S)-dihydroorotate + NAD+ → H+ + NADH + Orotate  (cytosol)
   Genes: 857146.3.354_10.peg or 857146.3.355_11.peg

5. DUTP Diphosphatase (DUTPDP), EC 3.6.1.-, 3.6.1.23, 3.6.1.9
   dUTP + H2O → dUMP + H+ + Diphosphate  (cytosol)
   Genes: (WP_002270350.1 or SMU36_RS08205) or (SMU36_RS02395 or WP_002270787.1)

6. 5-Nucleotidase (UMP) (NTD2), EC 3.1.3.5
   H2O + UMP → phosphate + Uridine  (cytosol)
   Genes: SMU36_RS00280

7. Pyrimidine-Nucleoside Phosphorylase (Uracil) (PYNP2r), EC 2.4.2.2, 2.4.2.3
   phosphate + Uridine ⇌ alpha-D-Ribose 1-phosphate + uracil  (cytosol)
   Genes: (SMU36_RS02190 or WP_002268042.1) or SMU36_RS08765

8. pyrimidine nucleoside phosphorylase cytosine (PYNP1r), EC 2.4.2.2
   cytosine + alpha-D-Ribose 1-phosphate ⇌ Cytidine + phosphate  (cytosol)
   Genes: WP_002268042.1 or SMU36_RS02190

9. Cytidine Deaminase (CYTD), EC 3.5.4.5
   Cytidine + H2O + H+ → Ammonium + Uridine  (cytosol)
   Genes: (SMU36_RS02200 or WP_002264513.1) or SMU36_RS05590

10. 5-Nucleotidase (dCMP) (NTD3), EC 3.1.3.5, 3.1.3.89
   dCMP + H2O → Deoxycytidine + phosphate  (cytosol)
   Genes: SMU36_RS00280

11. Deoxycytidine Deaminase (DCYTD), EC 3.5.4.5
   Deoxycytidine + H2O + H+ → Deoxyuridine + Ammonium  (cytosol)
   Genes: (SMU36_RS02200 or WP_002264513.1) or SMU36_RS05590

12. 5-Nucleotidase (CMP) (NTD4), EC 3.1.3.5, 3.1.3.91
   CMP + H2O → Cytidine + phosphate  (cytosol)
   Genes: SMU36_RS00280

13. 5-Nucleotidase (dTMP) (NTD5), EC 3.1.3.35, 3.1.3.5, 3.1.3.89
   dTMP + H2O → phosphate + Thymidine  (cytosol)
   Genes: SMU36_RS00280

14. 5, 6-Dihydrouracil:NAD+ Oxidoreductase (r0236), EC 1.3.1.1
   5,6-dihydrouracil + NAD+ → H+ + NADH + uracil  (cytosol)
   Genes: SMU36_RS03760 or WP_002276095.1

15. 5, 6-Dihydrothymine:NAD+ Oxidoreductase (r0330), EC 1.3.1.1
   H+ + NADH + Thymine → 5,6-dihydrothymine + NAD+  (cytosol)
   Genes: SMU36_RS03760 or WP_002276095.1